One subsystem of Phyllobacterium_sp_MAG_01_testmultiplegenomes (TheMEMOLab/SalmonMicrobialGenomeAtlas_SMGA), a genome-scale metabolic model of an organism or community that the file does not name: 11 reactions and 12 genes.

1. 3-hydroxyisobutyryl-CoA hydrolase, EC 3.1.2.4
   (S)-3-Hydroxyisobutyryl-CoA + Water → 3-hydroxy-2-methylpropanoate + Coenzyme A + proton  (cytosol)
   Genes: Phyllobacterium_sp._MAG_01__testmultiplegenomes.RAST.CDS.1264

2. 3 hydroxyisobutyrate dehydrogenase
   3-hydroxy-2-methylpropanoate + Nicotinamide adenine dinucleotide → 2-methyl-3-oxopropanoate + proton + Nicotinamide adenine dinucleotide - reduced  (cytosol)
   Genes: Phyllobacterium_sp._MAG_01__testmultiplegenomes.RAST.CDS.2888 or Phyllobacterium_sp._MAG_01__testmultiplegenomes.RAST.CDS.3327

3. 3-methyl-2-oxobutanoate synthase
   3-Carboxy-3-hydroxy-4-methylpentanoate + Coenzyme A + proton ⇌ 3-methyl-2-oxobutanoate + Acetyl-CoA + Water  (cytosol)
   Genes: Phyllobacterium_sp._MAG_01__testmultiplegenomes.RAST.CDS.2046

4. Valine Transaminase, EC 2.6.1.42, 2.6.1.6
   2-Oxoglutarate + L-valine ⇌ 3-methyl-2-oxobutanoate + L-glutamate  (cytosol)
   Genes: Phyllobacterium_sp._MAG_01__testmultiplegenomes.RAST.CDS.2750

5. Isoleucine Transaminase, EC 2.6.1.42
   2-Oxoglutarate + L-isoleucine ⇌ 3-methyl-2-oxopentanoate + L-glutamate  (cytosol)
   Genes: Phyllobacterium_sp._MAG_01__testmultiplegenomes.RAST.CDS.2750

6. Leucine Transaminase, EC 2.6.1.42, 2.6.1.6, 2.6.1.67
   2-Oxoglutarate + L-leucine ⇌ 4-methyl-2-oxopentanoate + L-glutamate  (cytosol)
   Genes: Phyllobacterium_sp._MAG_01__testmultiplegenomes.RAST.CDS.2750

7. 2-Methylacetyl-CoA thiolase, EC 2.3.1.16, 2.3.1.9
   2-methylacetoacetyl-CoA(4-) + Coenzyme A → Acetyl-CoA + Propanoyl-CoA  (cytosol)
   Genes: Phyllobacterium_sp._MAG_01__testmultiplegenomes.RAST.CDS.3302 or Phyllobacterium_sp._MAG_01__testmultiplegenomes.RAST.CDS.2738

8. Methylcrotonyl-CoA carboxylase
   3-methylbut-2-enoyl-CoA(4-) + ATP + Bicarbonate ⇌ trans-3-methylglutaconyl-CoA(5-) + ADP + proton + hydrogenphosphate  (cytosol)
   Genes: Phyllobacterium_sp._MAG_01__testmultiplegenomes.RAST.CDS.3160 or Phyllobacterium_sp._MAG_01__testmultiplegenomes.RAST.CDS.3161

9. (S)-2-Aceto-2-hydroxybutanoate pyruvate-lyase (carboxylating)
   2-Oxobutanoate + Hydroxy ethyl Thiamin diphosphate ⇌ (S)-2-Aceto-2-hydroxybutanoate + Thiamine diphosphate  (cytosol)
   Genes: Phyllobacterium_sp._MAG_01__testmultiplegenomes.RAST.CDS.2104

10. pyruvatethiamin diphosphate acetaldehydetransferase
   proton + Pyruvate + Thiamine diphosphate → Carbon dioxide + Hydroxy ethyl Thiamin diphosphate  (cytosol)
   Genes: Phyllobacterium_sp._MAG_01__testmultiplegenomes.RAST.CDS.2104 or (Phyllobacterium_sp._MAG_01__testmultiplegenomes.RAST.CDS.2819 and Phyllobacterium_sp._MAG_01__testmultiplegenomes.RAST.CDS.2818)

11. Lipoamide synthase
   S-Acetyldihydrolipoamide + Thiamine diphosphate → Hydroxy ethyl Thiamin diphosphate + lipoamide  (cytosol)
   Genes: Phyllobacterium_sp._MAG_01__testmultiplegenomes.RAST.CDS.2819 and Phyllobacterium_sp._MAG_01__testmultiplegenomes.RAST.CDS.2818

Genes: Phyllobacterium_sp._MAG_01__testmultiplegenomes.RAST.CDS.1264, Phyllobacterium_sp._MAG_01__testmultiplegenomes.RAST.CDS.2046, Phyllobacterium_sp._MAG_01__testmultiplegenomes.RAST.CDS.2104, Phyllobacterium_sp._MAG_01__testmultiplegenomes.RAST.CDS.2819, Phyllobacterium_sp._MAG_01__testmultiplegenomes.RAST.CDS.2818, Phyllobacterium_sp._MAG_01__testmultiplegenomes.RAST.CDS.2888, Phyllobacterium_sp._MAG_01__testmultiplegenomes.RAST.CDS.3327, Phyllobacterium_sp._MAG_01__testmultiplegenomes.RAST.CDS.2750, Phyllobacterium_sp._MAG_01__testmultiplegenomes.RAST.CDS.3302, Phyllobacterium_sp._MAG_01__testmultiplegenomes.RAST.CDS.2738, Phyllobacterium_sp._MAG_01__testmultiplegenomes.RAST.CDS.3160, Phyllobacterium_sp._MAG_01__testmultiplegenomes.RAST.CDS.3161

Subsystem: Valine, leucine, and isoleucine metabolism